Nucleotide salvage pathway in Escherichia coli B799
Subsystem of AGORA2 Escherichia coli B799, a genome-scale metabolic model of Escherichia coli B799, version 2.01. It holds 4 reactions and 6 genes.

reaction | equation | compartment | EC | gene rule | PMID
Adenine Phosphoribosyltransferase | Adenine + 5-Phospho-alpha-D-ribose 1-diphosphate => AMP + Diphosphate | cytosol | 2.4.2.7, 2.4.2.8 | ESTG_RS02165 or WP_000127356.1 | -
Guanine Phosphoribosyltransferase | Guanine + 5-Phospho-alpha-D-ribose 1-diphosphate => GMP + Diphosphate | cytosol | 2.4.2.22, 2.4.2.7, 2.4.2.8 | ESTG_RS04060 or ESTG_RS03380 | -
Hypoxanthine Phosphoribosyltransferase (Hypoxanthine) | Hypoxanthine + 5-Phospho-alpha-D-ribose 1-diphosphate => IMP + Diphosphate | cytosol | 2.4.2.8 | ESTG_RS04060 | -
uracil phosphoribosyltransferase | 5-Phospho-alpha-D-ribose 1-diphosphate + uracil => Diphosphate + UMP | cytosol | 2.4.2.9 | (ESTG_RS19955 or WP_001295473.1) and unknown gene | -

Genes: ESTG_RS02165, WP_000127356.1, ESTG_RS04060, ESTG_RS03380, ESTG_RS19955, WP_001295473.1